Porphyrin and chlorophyll metabolism in Candidatus Kinetoplastibacterium blastocrithidii TCC012E
Subsystem of Path2Models BMID000000142680, a genome-scale metabolic model of Candidatus Kinetoplastibacterium blastocrithidii TCC012E. It holds 12 reactions and 10 genes.
The model assigns no subsystems; reactions are grouped by the KEGG pathway of their KEGG reaction, so a group may be only a fragment of its pathway. Arrows are two-way because the pipeline did not curate directions.

1. protoheme ferro-lyase (protoporphyrin-forming) (MNXR55401_i), EC 4.99.1.1
   2 H(+) + heme b ⇌ Fe(2+) + Protoporphyrin  (intracellular)
   Genes: BCUE_0806

2. S-adenosyl-L-methionine:uroporphyrin-III C-methyltransferase (MNXR32574_i), EC 2.1.1.107
   H(+) + 2 S-adenosyl-L-homocysteine + dihydrosirohydrochlorin ⇌ 2 S-adenosyl-L-methionine + uroporphyrinogen III(8-)  (intracellular)
   Genes: BCUE_0446

3. coproporphyrinogen-III:S-adenosyl-L-methionine oxidoreductase(decarboxylating) (MNXR1273_i), EC 1.3.99.22
   2 CO(2) + 2 5'-deoxyadenosine + protoporphyrinogen(2-) + 2 L-methionine zwitterion ⇌ 2 S-adenosyl-L-methionine + coproporphyrinogen III(4-)  (intracellular)
   Genes: BCUE_0596

4. Uroporphyrinogen-III carboxy-lyase (MNXR5288_i), EC 4.1.1.37
   4 H(+) + uroporphyrinogen III(8-) ⇌ 4 CO(2) + coproporphyrinogen III(4-)  (intracellular)
   Genes: BCUE_0276

5. Uroporphyrinogen I carboxy-lyase (MNXR5289_i), EC 4.1.1.37
   4 H(+) + uroporphyrinogen I ⇌ 4 CO(2) + coproporphyrinogen I  (intracellular)
   Genes: BCUE_0276

6. Coproporphyrinogen:oxygen oxidoreductase(decarboxylating) (MNXR1272_i), EC 1.3.3.3
   2 H(+) + dioxygen + coproporphyrinogen III(4-) ⇌ 2 CO(2) + 2 H2O + protoporphyrinogen(2-)  (intracellular)
   Genes: BCUE_0596

7. Hydroxymethylbilane hydro-lyase(cyclizing) (MNXR5287_i), EC 4.2.1.75
   H2O + uroporphyrinogen III(8-) ⇌ preuroporphyrinogen(8-)  (intracellular)
   Genes: BCUE_0445

8. porphobilinogen:(4-[2-carboxyethyl]-3-[carboxymethyl]pyrrol-2-yl)methyltransferase (hydrolysing) (MNXR2980_i), EC 2.5.1.61, 4.2.1.24, 4.3.1.8
   H2O + 4 porphobilinogen(1-) ⇌ 4 NH4(+) + preuroporphyrinogen(8-)  (intracellular)
   Genes: BCUE_0444

9. 5-aminolevulinate hydro-lyase (adding 5-aminolevulinate and cyclizing; porphobilinogen-forming) (MNXR4380_i), EC 4.2.1.24
   H(+) + 2 H2O + porphobilinogen(1-) ⇌ 2 5-aminolevulinate  (intracellular)
   Genes: BCUE_0153

10. (S)-4-Amino-5-oxopentanoate 4,5-aminomutase (MNXR2422_i), EC 5.4.3.8
   5-aminolevulinate ⇌ (S)-4-amino-5-oxopentanoic acid zwitterion  (intracellular)
   Genes: BCUE_0049

11. L-glutamate-semialdehyde: NADP+ oxidoreductase(L-glutamyl-tRNA(Glu)-forming) (MNXR48203_i), EC 1.2.1.70
   H(+) + NADPH + L-glutamyl-tRNA(Glu) ⇌ (S)-4-amino-5-oxopentanoic acid zwitterion + NADP(+) + tRNA(Glu)  (intracellular)
   Genes: BCUE_0290

12. L-glutamate:tRNA(Glu) ligase (AMP-forming) (MNXR48752_i), EC 6.1.1.17, 6.1.1.24
   ATP + L-glutamate + tRNA(Glu) ⇌ diphosphate(3-) + AMP + L-glutamyl-tRNA(Glu)  (intracellular)
   Genes: BCUE_0034

Genes: BCUE_0596, BCUE_0806, BCUE_0276, BCUE_0445, BCUE_0446, BCUE_0444, BCUE_0153, BCUE_0049, BCUE_0290, BCUE_0034